SRR9219985.asm1 (Gibbons-Lab/2021_microbiome_course_data): Riboflavin metabolism
Organism: an organism or community that the file does not name
3 reactions and 7 genes.
The model file names no subsystems; reactions are grouped by the subsystem or pathway that their identifiers have in BiGG, VMH, KEGG or MetaCyc, so a group may be only a fragment of its pathway.

reaction | equation | compartment | EC | gene rule | PMID
Acid phosphatase (FMN) | FMN C17H19N4O9P + H2O -> Phosphate + Riboflavin C17H20N4O6 | cytosol | 3.1.3.102, 3.1.3.2 | k141_125_48 or k141_156_29 or k141_269_75 or k141_48_46 | -
GTP cyclohydrolase II | GTP + 3 H2O -> 2 5 Diamino 6 hydroxy 4 5 phosphoribosylamino pyrimidine + Formate + 2 H+ + Diphosphate | cytosol | - | k141_12_28 or k141_39_25 | -
Diaminohydroxyphosphoribosylaminopyrimidine deaminase | 2 5 Diamino 6 hydroxy 4 5 phosphoribosylamino pyrimidine + H2O + H+ -> 5-Amino-6-(5'-phosphoribosylamino)uracil + Ammonium | cytosol | - | k141_48_81 | -